Path2Models BMID000000141031: Arginine and proline metabolism
Organism: Bacillus thuringiensis serovar chinensis CT-43
49 reactions and 54 genes.
The model assigns no subsystems; reactions are grouped by the KEGG pathway of their KEGG reaction, so a group may be only a fragment of its pathway. Arrows are two-way because the pipeline did not curate directions.

- H(+) + L-glutamine zwitterion + ADP + phosphate <=> NH4(+) + ATP + L-glutamate in the intracellular. L-Glutamate:ammonia ligase (ADP-forming) (EC 6.3.1.2), encoded by CT43_CH3641 or CT43_CH0423 or CT43_CH2421.
- H2O + NAD(+) + L-glutamate <=> H(+) + NADH(2-) + NH4(+) + 2-oxoglutarate in the intracellular. L-glutamate:NAD+ oxidoreductase (deaminating) (EC 1.4.1.2, 1.4.1.3, 1.4.1.4), encoded by CT43_CH1418 or CT43_CH0452 or CT43_CH1472.
- L-ornithinium(1+) + 2-oxoglutarate <=> L-glutamic 5-semialdehyde zwitterion + L-glutamate in the intracellular. L-Ornithine:2-oxo-acid aminotransferase (EC 2.6.1.13), encoded by CT43_CH1086.
- H2O + L-glutamic 5-semialdehyde zwitterion + NAD(+) <=> 2 H(+) + NADH(2-) + L-glutamate in the intracellular. L-Glutamate 5-semialdehyde:NAD+ oxidoreductase (EC 1.5.1.12), encoded by CT43_CH0286.
- H2O + L-glutamine zwitterion <=> NH4(+) + L-glutamate in the intracellular. L-Glutamine amidohydrolase (EC 1.4.1.13, 1.4.7.1, 3.5.1.2, 3.5.1.38, 4.3.3.6, 6.3.5.4, 6.3.5.5), encoded by CT43_CH0423 or CT43_CH2421 or CT43_CH3641.
- 2 H2O + (S)-1-pyrroline-5-carboxylate + NAD(+) <=> H(+) + NADH(2-) + L-glutamate in the intracellular. (S)-1-pyrroline-5-carboxylate:NAD+ oxidoreductase (EC 1.5.1.-, 1.5.1.12), encoded by CT43_CH0286.
- 2 H2O + (S)-1-pyrroline-5-carboxylate + NADP(+) <=> H(+) + NADPH + L-glutamate in the intracellular. (S)-1-pyrroline-5-carboxylate:NADP+ oxidoreductase (EC 1.5.1.12), encoded by CT43_CH0286.
- H(+) + CoA + N-acetyl-L-glutamate(2-) <=> acetyl-CoA(4-) + L-glutamate in the intracellular. acetyl-CoA:L-glutamate N-acetyltransferase (EC 2.1.4.1, 2.3.1.1), encoded by CT43_CH0801 or CT43_CH4145.
- H(+) + N-acetylputrescinium + CoA <=> putrescine + acetyl-CoA(4-) in the intracellular. acetyl-CoA:putrescine N-acetyltransferase (EC 2.3.1.57), encoded by CT43_CH1975 or CT43_CH2664 or CT43_CH3122 or CT43_CH5141.
- H(+) + spermidine(3+) + 5'-S-methyl-5'-thioadenosine <=> putrescine + S-adenosylmethioninaminium in the intracellular. S-adenosylmethioninamine:putrescine 3-aminopropyltransferase (EC 2.5.1.16), encoded by CT43_CH5239 or CT43_CH5410.
- H(+) + S-adenosyl-L-methionine <=> CO(2) + S-adenosylmethioninaminium in the intracellular. S-adenosyl-L-methionine carboxy-lyase [(5-deoxy-5-adenosyl)(3-aminopropyl)methylsulfonium-forming] (EC 4.1.1.50), encoded by CT43_CH4600 or CT43_CH5240.
- H(+) + 5'-S-methyl-5'-thioadenosine + spermine(4+) <=> spermidine(3+) + S-adenosylmethioninaminium in the intracellular. S-adenosylmethioninamine:spermidine 3-aminopropyltransferase (EC 2.5.1.16, 2.5.1.22), encoded by CT43_CH5239 or CT43_CH5410.
- 2 H(+) + carbamoyl phosphate(2-) + ADP <=> CO(2) + NH4(+) + ATP in the intracellular. ATP:carbamate phosphotransferase (EC 2.7.2.2), encoded by CT43_CH0353.
- CO(2) + succinate(2-) + trans-4-hydroxy-L-proline zwitterion <=> L-proline + 2-oxoglutarate + dioxygen in the intracellular. L-Proline,2-oxoglutarate:oxygen oxidoreductase (4-hydroxylating) (EC 1.14.11.-, 1.14.11.2, 1.14.11.29), encoded by CT43_CH4249.
- 2-oxoglutarate + 4-hydroxy-L-glutamate(1-) <=> L-glutamate + D-4-hydroxy-2-oxoglutarate in the intracellular. L-erythro-4-hydroxyglutamate:2-oxoglutarate aminotransferase (EC 2.6.1.1, 2.6.1.23), encoded by CT43_CH1472 or CT43_CH2174 or CT43_CH5262.
- 4-hydroxy-L-glutamate(1-) + oxaloacetate <=> D-4-hydroxy-2-oxoglutarate + D-aspartate(1-) in the intracellular. D-Aspartate:2-oxoglutarate aminotransferase (EC 2.6.1.21), encoded by CT43_CH2174 or CT43_CH5262 or CT43_CH1472.
- L-ornithinium(1+) + N-acetyl-L-glutamate(2-) <=> N(2)-acetyl-L-ornithine zwitterion + L-glutamate in the intracellular. N2-Acetyl-L-ornithine:L-glutamate N-acetyltransferase (EC 2.3.1.35), encoded by CT43_CH4145 or CT43_CH0419 or CT43_CH2214.
- H2O + N(2)-acetyl-L-ornithine zwitterion <=> L-ornithinium(1+) + acetate in the intracellular. N2-Acetyl-L-ornithine amidohydrolase (EC 3.5.1.14, 3.5.1.16), encoded by CT43_CH0419 or CT43_CH2214 or CT43_CH4145.
- H(+) + L-citrulline zwitterion + phosphate <=> L-ornithinium(1+) + carbamoyl phosphate(2-) in the intracellular. Carbamoyl-phosphate:L-ornithine carbamoyltransferase (EC 2.1.3.3), encoded by CT43_CH0351 or CT43_CH4142.
- H2O + L-argininium(1+) <=> L-ornithinium(1+) + urea in the intracellular. L-Arginine amidinohydrolase (EC 3.5.3.1), encoded by CT43_CH0151.
- L-ornithinium(1+) <=> L-proline + NH4(+) in the intracellular. L-ornithine ammonia-lyase (cyclizing; L-proline-forming) (EC 4.3.1.12), encoded by CT43_CH0862.
- H2O + 4-guanidiniumylbutanamide(1+) <=> 4-guanidinobutanoic acid zwitterion + NH4(+) in the intracellular. 4-Guanidinobutanamide amidohydrolase (EC 3.5.1.4), encoded by CT43_CH1870 or CT43_CH2013 or CT43_CH2526.
- H2O + agmatinium(2+) <=> N-carbamoylputrescinium(1+) + NH4(+) in the intracellular. Agmatine iminohydrolase (EC 3.5.3.12), encoded by CT43_CH3420 or CT43_CH3425.
- H(+) + NH4(+) + 4-acetamidobutanal + hydrogen peroxide <=> H(+) + N-acetylputrescinium + H2O + dioxygen in the intracellular. N-Acetylputrescine:oxygen oxidoreductase(deaminating)(flavin-containing) (EC 1.4.3.4), encoded by CT43_CH1876 or CT43_CH1971.
- putrescine + acetate <=> N-acetylputrescinium + H2O in the intracellular. N-Acetylputrescine acetylhydrolase (EC 3.5.1.62), encoded by CT43_CH1975 or CT43_CH2664 or CT43_CH3122 or CT43_CH5141.
- H(+) + dioxygen + NADPH + L-argininium(1+) <=> H(+) + N(omega)-hydroxyarginine + H2O + NADP(+) in the intracellular. L-Arginine,NADPH:oxygen oxidoreductase (N-(omega)-hydroxyarginine-forming) (EC 1.14.13.165, 1.14.13.39), encoded by CT43_CH5486.
- H(+) + N-acetyl-L-gamma-glutamyl phosphate(3-) + NADPH <=> 2-acetamido-5-oxopentanoate + NADP(+) + phosphate in the intracellular. N-acetyl-L-glutamate-5-semialdehyde:NADP+ 5-oxidoreductase (phosphrylating) (EC 1.2.1.38), encoded by CT43_CH4146.
- 2 H(+) + (S)-1-pyrroline-5-carboxylate + NADPH <=> L-proline + NADP(+) in the intracellular. L-Proline:NADP+ 5-oxidoreductase (EC 1.5.1.2), encoded by CT43_CH0184 or CT43_CH2428 or CT43_CH2976 or CT43_CH4150 or CT43_CH0074 or CT43_CH5070.
- H(+) + H(+) + NADPH + 1-pyrroline-3-hydroxy-5-carboxylate <=> NADP(+) + trans-4-hydroxy-L-proline zwitterion in the intracellular. trans-4-Hydroxy-L-proline:NADP+ 5-oxidoreductase (EC 1.5.1.12, 1.5.1.2), encoded by CT43_CH0184 or CT43_CH2428 or CT43_CH2976 or CT43_CH4150.
- H(+) + H(+) + NADH(2-) + 1-pyrroline-3-hydroxy-5-carboxylate <=> NAD(+) + trans-4-hydroxy-L-proline zwitterion in the intracellular. trans-4-Hydroxy-L-proline:NAD+ 5-oxidoreductase (EC 1.5.1.12, 1.5.1.2), encoded by CT43_CH0184 or CT43_CH2428 or CT43_CH2976 or CT43_CH4150.
- H(+) + FADH2 + 1-pyrroline-3-hydroxy-5-carboxylate <=> trans-4-hydroxy-L-proline zwitterion + FAD in the intracellular. trans-4-Hydroxy-L-proline:(acceptor) oxidoreductase (EC 1.5.-.-, 1.5.1.12, 1.5.99.8), encoded by CT43_CH0184 or CT43_CH2428 or CT43_CH2976 or CT43_CH4150.
- H(+) + H(+) + NADH(2-) + (S)-1-pyrroline-5-carboxylate <=> L-proline + NAD(+) in the intracellular. L-Proline:NAD+ 5-oxidoreductase (EC 1.5.1.2, 1.5.99.8), encoded by CT43_CH0184 or CT43_CH2428 or CT43_CH2976 or CT43_CH4150 or CT43_CH0074 or CT43_CH5070.
- 2 H2O + NAD(+) + 1-pyrroline-3-hydroxy-5-carboxylate <=> H(+) + NADH(2-) + 4-hydroxy-L-glutamate(1-) in the intracellular. L-1-Pyrroline-3-hydroxy-5-carboxylate:NAD+ oxidoreductase (EC 1.5.1.-, 1.5.1.12), encoded by CT43_CH0286.
- 2 H2O + NADP(+) + 1-pyrroline-3-hydroxy-5-carboxylate <=> H(+) + 4-hydroxy-L-glutamate(1-) + NADPH in the intracellular. L-1-Pyrroline-3-hydroxy-5-carboxylate:NADP+ oxidoreductase (EC 1.5.1.12), encoded by CT43_CH0286.
- H2O + L-4-hydroxyglutamate semialdehyde + NAD(+) <=> 2 H(+) + NADH(2-) + 4-hydroxy-L-glutamate(1-) in the intracellular. L-erythro-4-Hydroxyglutamate:NAD+ oxidoreductase (EC 1.5.1.12, 1.5.99.8), encoded by CT43_CH0286 or CT43_CH0074 or CT43_CH5070.
- H(+) + AH2 + (S)-1-pyrroline-5-carboxylate <=> L-proline + an oxidized electron acceptor in the intracellular. L-proline:(acceptor) oxidoreductase (EC 1.5.99.8), encoded by CT43_CH0074 or CT43_CH5070 or CT43_CH0184 or CT43_CH2428 or CT43_CH2976 or CT43_CH4150.
- H2O + a peptide <=> L-proline + a peptide in the intracellular. R00135 (EC 3.4.11.5), encoded by CT43_CH1735 or CT43_CH2136 or CT43_CH4689.
- H(+) + 2 H2O + 2 L-citrulline zwitterion + 2 nitric oxide + NADP(+) <=> 2 H(+) + 2 N(omega)-hydroxyarginine + 2 dioxygen + NADPH in the intracellular. N-(omega)-Hydroxyarginine,NADPH:oxygen oxidoreductase (nitric-oxide-forming) (EC 1.14.13.165, 1.14.13.39), encoded by CT43_CH5486.
- 4 H2O + 2 L-citrulline zwitterion + 2 nitric oxide + 3 NADP(+) <=> H(+) + 4 dioxygen + 3 NADPH + 2 L-argininium(1+) in the intracellular. L-Arginine,NADPH:oxygen oxidoreductase (nitric-oxide-forming) (EC 1.14.13.165, 1.14.13.39), encoded by CT43_CH5486 or CT43_CH0350.
- L-argininium(1+) + fumarate(2-) <=> (N(omega)-L-arginino)succinate(1-) in the intracellular. 2-(Nomega-L-arginino)succinate arginine-lyase (fumarate-forming) (EC 4.3.2.1), encoded by CT43_CH3493 or CT43_CH4650.
- H(+) + diphosphate(3-) + AMP + (N(omega)-L-arginino)succinate(1-) <=> L-citrulline zwitterion + ATP + L-aspartate(1-) in the intracellular. L-Citrulline:L-aspartate ligase (AMP-forming) (EC 6.3.4.5), encoded by CT43_CH4651.
- H2O + L-argininium(1+) <=> NH4(+) + L-citrulline zwitterion in the intracellular. L-Arginine iminohydrolase (EC 3.5.3.15, 3.5.3.6), encoded by CT43_CH0350 or CT43_CH5486.
- H2O + N-acetyl-L-citrullinate <=> L-citrulline zwitterion + acetate in the intracellular. N-acetyl-L-citrulline amidohydrolase (EC 3.5.1.16, 3.5.1.-), encoded by CT43_CH0419 or CT43_CH2214.
- H2O + NADP(+) + L-glutamate <=> H(+) + NH4(+) + 2-oxoglutarate + NADPH in the intracellular. L-Glutamate:NADP+ oxidoreductase (deaminating) (EC 1.4.1.13, 1.4.1.2, 1.4.1.3, 1.4.1.4), encoded by CT43_CH0452 or CT43_CH1418 or CT43_CH1472.
- 3 H(+) + carbamoyl phosphate(2-) + 2 ADP + phosphate <=> CO(2) + NH4(+) + H2O + 2 ATP in the intracellular. Carbon-dioxide:ammonia ligase (ADP-forming,carbamate-phosphorylating) (EC 6.3.4.16), encoded by CT43_CH0353.
- H(+) + L-gamma-glutamyl phosphate(2-) + NADPH <=> L-glutamic 5-semialdehyde zwitterion + NADP(+) + phosphate in the intracellular. L-glutamate-5-semialdehyde:NADP+ 5-oxidoreductase (phosphorylating) (EC 1.2.1.41), encoded by CT43_CH2974.
- H2O + agmatinium(2+) <=> urea + putrescine in the intracellular. Agmatine amidinohydrolase (EC 3.5.3.11), encoded by CT43_CH5409.
- ATP + L-glutamate <=> L-gamma-glutamyl phosphate(2-) + ADP in the intracellular. ATP:L-glutamate 5-phosphotransferase (EC 2.7.2.11), encoded by CT43_CH2975.
- ATP + N-acetyl-L-glutamate(2-) <=> N-acetyl-L-gamma-glutamyl phosphate(3-) + ADP in the intracellular. ATP:N-acetyl-L-glutamate 5-phosphotransferase (EC 2.7.2.8), encoded by CT43_CH4144.